Glyoxylate and dicarboxylate metabolism in Lactiplantibacillus plantarum
Subsystem of Lactobacillus plantarum strain Nizo2855 (Tjmoutinho/Lactobacillus), a genome-scale metabolic model of Lactiplantibacillus plantarum. It holds 8 reactions and 7 genes.
The model file names no subsystems; reactions are grouped by the subsystem or pathway that their identifiers have in BiGG, VMH, KEGG or MetaCyc, so a group may be only a fragment of its pathway.

reaction | equation | compartment | EC | gene rule | PMID
(R)-Glycerate:NAD+ oxidoreductase | NAD + Glycerate <=> NADH + H+ + Tartronate semialdehyde | cytosol | 1.1.1.60 | 1590_._219_._peg_._2355 or 1590_._219_._peg_._2355 | -
(R)-Glycerate:NADP+ oxidoreductase | NADP + Glycerate <=> NADPH + H+ + Tartronate semialdehyde | cytosol | 1.1.1.60 | 1590_._219_._peg_._2355 or 1590_._219_._peg_._2355 | -
(R,R)-tartrate hydro-lyase (oxaloacetate-forming) | Tartrate => H2O + Oxaloacetate | cytosol | 4.2.1.32 | 1590_._219_._peg_._1294 or 1590_._219_._peg_._1295 | -
Glycolate:NADP+ oxidoreductase | NADP + Glycolate <=> NADPH + Glyoxalate + H+ | cytosol | 1.1.1.26, 1.1.1.79 | 1590_._219_._peg_._1032 and 1590_._219_._peg_._1032 | -
Glycolate:NAD+ oxidoreductase | NAD + Glycolate <=> NADH + Glyoxalate + H+ | cytosol | 1.1.1.26, 1.1.1.29, 1.1.99.14 | (1590_._219_._peg_._1032 and 1590_._219_._peg_._1032) or 1590_._219_._peg_._1032 | -
4-hydroxy-2-oxoglutarate glyoxylate-lyase (pyruvate-forming) | 4-Hydroxy-2-oxoglutarate <=> Pyruvate + Glyoxalate | cytosol | 4.1.3.16, 4.1.3.42 | (1590_._219_._peg_._953 and 1590_._219_._peg_._953) or 1590_._219_._peg_._953 | -
glycine synthase | NAD + Glycine + Tetrahydrofolate <=> NADH + CO2 + NH3 + 5-10-Methylenetetrahydrofolate | cytosol | 1.4.4.2, 1.8.1.4, 2.1.2.10 | 1590_._219_._peg_._2223 | -
hydroxypyruvate carboxy-lyase (glycolaldehyde-forming) | H+ + Hydroxypyruvate <=> CO2 + Glycolaldehyde | cytosol | 4.1.1.40 | 1590_._219_._peg_._1361 | -